One subsystem of ecModel_batch (SysBioChalmers/EnzymeConstrained_humanModels), a genome-scale metabolic model of Homo sapiens: 235 reactions and 64 genes (part 2 of 2).

- 0.0015753 prot_Q9H2F3 [extracellular] + pmet_HMR_1813 [endoplasmic reticulum] => 5beta-cholestane-3alpha,7alpha,12alpha,24s,25-pentol [endoplasmic reticulum] + NADP+ [endoplasmic reticulum]. (No2), encoded by HSD3B7.
- 1.5518e-06 prot_Q13268 [extracellular] + pmet_HMR_1813 [endoplasmic reticulum] => 5beta-cholestane-3alpha,7alpha,12alpha,24s,25-pentol [endoplasmic reticulum] + NADP+ [endoplasmic reticulum]. (No3), encoded by DHRS2.
- 1.5518e-06 prot_Q9BUP3 [extracellular] + pmet_HMR_1813 [endoplasmic reticulum] => 5beta-cholestane-3alpha,7alpha,12alpha,24s,25-pentol [endoplasmic reticulum] + NADP+ [endoplasmic reticulum]. (No4), encoded by HTATIP2.
- 0.50505 prot_Q8IZV5 [extracellular] + pmet_HMR_1813 [endoplasmic reticulum] => 5beta-cholestane-3alpha,7alpha,12alpha,24s,25-pentol [endoplasmic reticulum] + NADP+ [endoplasmic reticulum]. (No5), encoded by RDH10.
- 1.5518e-06 prot_Q5I0G3 [extracellular] + pmet_HMR_1813 [endoplasmic reticulum] => 5beta-cholestane-3alpha,7alpha,12alpha,24s,25-pentol [endoplasmic reticulum] + NADP+ [endoplasmic reticulum]. (No6), encoded by MDH1B.
- 1.5518e-06 prot_Q96NR8 [extracellular] + pmet_HMR_1813 [endoplasmic reticulum] => 5beta-cholestane-3alpha,7alpha,12alpha,24s,25-pentol [endoplasmic reticulum] + NADP+ [endoplasmic reticulum]. (No7), encoded by RDH12.
- 1.5518e-06 prot_Q8N4T8 [extracellular] + pmet_HMR_1813 [endoplasmic reticulum] => 5beta-cholestane-3alpha,7alpha,12alpha,24s,25-pentol [endoplasmic reticulum] + NADP+ [endoplasmic reticulum]. (No8), encoded by CBR4.
- 1.5518e-06 prot_Q13363 [extracellular] + pmet_HMR_1813 [endoplasmic reticulum] => 5beta-cholestane-3alpha,7alpha,12alpha,24s,25-pentol [endoplasmic reticulum] + NADP+ [endoplasmic reticulum]. (No9), encoded by CTBP1.
- 1.5518e-06 prot_Q8NBN7 [extracellular] + pmet_HMR_1813 [endoplasmic reticulum] => 5beta-cholestane-3alpha,7alpha,12alpha,24s,25-pentol [endoplasmic reticulum] + NADP+ [endoplasmic reticulum]. (No10), encoded by RDH13.
- 0.00054825 prot_Q9BUT1 [extracellular] + pmet_HMR_1813 [endoplasmic reticulum] => 5beta-cholestane-3alpha,7alpha,12alpha,24s,25-pentol [endoplasmic reticulum] + NADP+ [endoplasmic reticulum]. (No11), encoded by BDH2.
- 1.5518e-06 prot_Q7Z5J1 [extracellular] + pmet_HMR_1813 [endoplasmic reticulum] => 5beta-cholestane-3alpha,7alpha,12alpha,24s,25-pentol [endoplasmic reticulum] + NADP+ [endoplasmic reticulum]. (No12), encoded by HSD11B1L.
- 1.5518e-06 prot_Q9NZC7 [extracellular] + pmet_HMR_1813 [endoplasmic reticulum] => 5beta-cholestane-3alpha,7alpha,12alpha,24s,25-pentol [endoplasmic reticulum] + NADP+ [endoplasmic reticulum]. (No13), encoded by WWOX.
- 5.7774e-08 prot_P11766 [extracellular] + pmet_HMR_1813 [endoplasmic reticulum] => 5beta-cholestane-3alpha,7alpha,12alpha,24s,25-pentol [endoplasmic reticulum] + NADP+ [endoplasmic reticulum]. (No14), encoded by ADH5.
- 4.7893e-05 prot_Q8NBQ5 [extracellular] + pmet_HMR_1813 [endoplasmic reticulum] => 5beta-cholestane-3alpha,7alpha,12alpha,24s,25-pentol [endoplasmic reticulum] + NADP+ [endoplasmic reticulum]. (No15), encoded by HSD17B11.
- 4.7893e-05 prot_Q92506 [extracellular] + pmet_HMR_1813 [endoplasmic reticulum] => 5beta-cholestane-3alpha,7alpha,12alpha,24s,25-pentol [endoplasmic reticulum] + NADP+ [endoplasmic reticulum]. (No16), encoded by HSD17B8.
- 1.5518e-06 prot_Q9HBH5 [extracellular] + pmet_HMR_1813 [endoplasmic reticulum] => 5beta-cholestane-3alpha,7alpha,12alpha,24s,25-pentol [endoplasmic reticulum] + NADP+ [endoplasmic reticulum]. (No17), encoded by RDH14.
- 0.0015753 prot_Q9H2F3 [extracellular] + pmet_HMR_1813_REV [endoplasmic reticulum] => 3alpha,7alpha,12alpha,25-tetrahydroxy-5beta-cholestane-24-one [endoplasmic reticulum] + H+ [endoplasmic reticulum] + NADPH [endoplasmic reticulum]. (reversible) (No2), encoded by HSD3B7.
- 1.1067e-06 prot_Q13268 [extracellular] + pmet_HMR_1813_REV [endoplasmic reticulum] => 3alpha,7alpha,12alpha,25-tetrahydroxy-5beta-cholestane-24-one [endoplasmic reticulum] + H+ [endoplasmic reticulum] + NADPH [endoplasmic reticulum]. (reversible) (No3), encoded by DHRS2.
- 1.1067e-06 prot_Q9BUP3 [extracellular] + pmet_HMR_1813_REV [endoplasmic reticulum] => 3alpha,7alpha,12alpha,25-tetrahydroxy-5beta-cholestane-24-one [endoplasmic reticulum] + H+ [endoplasmic reticulum] + NADPH [endoplasmic reticulum]. (reversible) (No4), encoded by HTATIP2.
- 0.15432 prot_Q8IZV5 [extracellular] + pmet_HMR_1813_REV [endoplasmic reticulum] => 3alpha,7alpha,12alpha,25-tetrahydroxy-5beta-cholestane-24-one [endoplasmic reticulum] + H+ [endoplasmic reticulum] + NADPH [endoplasmic reticulum]. (reversible) (No5), encoded by RDH10.
- 1.1067e-06 prot_Q5I0G3 [extracellular] + pmet_HMR_1813_REV [endoplasmic reticulum] => 3alpha,7alpha,12alpha,25-tetrahydroxy-5beta-cholestane-24-one [endoplasmic reticulum] + H+ [endoplasmic reticulum] + NADPH [endoplasmic reticulum]. (reversible) (No6), encoded by MDH1B.
- 1.1067e-06 prot_Q96NR8 [extracellular] + pmet_HMR_1813_REV [endoplasmic reticulum] => 3alpha,7alpha,12alpha,25-tetrahydroxy-5beta-cholestane-24-one [endoplasmic reticulum] + H+ [endoplasmic reticulum] + NADPH [endoplasmic reticulum]. (reversible) (No7), encoded by RDH12.
- 1.1067e-06 prot_Q8N4T8 [extracellular] + pmet_HMR_1813_REV [endoplasmic reticulum] => 3alpha,7alpha,12alpha,25-tetrahydroxy-5beta-cholestane-24-one [endoplasmic reticulum] + H+ [endoplasmic reticulum] + NADPH [endoplasmic reticulum]. (reversible) (No8), encoded by CBR4.
- 1.1067e-06 prot_Q13363 [extracellular] + pmet_HMR_1813_REV [endoplasmic reticulum] => 3alpha,7alpha,12alpha,25-tetrahydroxy-5beta-cholestane-24-one [endoplasmic reticulum] + H+ [endoplasmic reticulum] + NADPH [endoplasmic reticulum]. (reversible) (No9), encoded by CTBP1.
- 1.1067e-06 prot_Q8NBN7 [extracellular] + pmet_HMR_1813_REV [endoplasmic reticulum] => 3alpha,7alpha,12alpha,25-tetrahydroxy-5beta-cholestane-24-one [endoplasmic reticulum] + H+ [endoplasmic reticulum] + NADPH [endoplasmic reticulum]. (reversible) (No10), encoded by RDH13.
- 0.00054825 prot_Q9BUT1 [extracellular] + pmet_HMR_1813_REV [endoplasmic reticulum] => 3alpha,7alpha,12alpha,25-tetrahydroxy-5beta-cholestane-24-one [endoplasmic reticulum] + H+ [endoplasmic reticulum] + NADPH [endoplasmic reticulum]. (reversible) (No11), encoded by BDH2.
- 1.1067e-06 prot_Q7Z5J1 [extracellular] + pmet_HMR_1813_REV [endoplasmic reticulum] => 3alpha,7alpha,12alpha,25-tetrahydroxy-5beta-cholestane-24-one [endoplasmic reticulum] + H+ [endoplasmic reticulum] + NADPH [endoplasmic reticulum]. (reversible) (No12), encoded by HSD11B1L.
- 1.1067e-06 prot_Q9NZC7 [extracellular] + pmet_HMR_1813_REV [endoplasmic reticulum] => 3alpha,7alpha,12alpha,25-tetrahydroxy-5beta-cholestane-24-one [endoplasmic reticulum] + H+ [endoplasmic reticulum] + NADPH [endoplasmic reticulum]. (reversible) (No13), encoded by WWOX.
- 9.812e-07 prot_P11766 [extracellular] + pmet_HMR_1813_REV [endoplasmic reticulum] => 3alpha,7alpha,12alpha,25-tetrahydroxy-5beta-cholestane-24-one [endoplasmic reticulum] + H+ [endoplasmic reticulum] + NADPH [endoplasmic reticulum]. (reversible) (No14), encoded by ADH5.
- 4.7893e-05 prot_Q8NBQ5 [extracellular] + pmet_HMR_1813_REV [endoplasmic reticulum] => 3alpha,7alpha,12alpha,25-tetrahydroxy-5beta-cholestane-24-one [endoplasmic reticulum] + H+ [endoplasmic reticulum] + NADPH [endoplasmic reticulum]. (reversible) (No15), encoded by HSD17B11.
- 4.7893e-05 prot_Q92506 [extracellular] + pmet_HMR_1813_REV [endoplasmic reticulum] => 3alpha,7alpha,12alpha,25-tetrahydroxy-5beta-cholestane-24-one [endoplasmic reticulum] + H+ [endoplasmic reticulum] + NADPH [endoplasmic reticulum]. (reversible) (No16), encoded by HSD17B8.
- 1.1067e-06 prot_Q9HBH5 [extracellular] + pmet_HMR_1813_REV [endoplasmic reticulum] => 3alpha,7alpha,12alpha,25-tetrahydroxy-5beta-cholestane-24-one [endoplasmic reticulum] + H+ [endoplasmic reticulum] + NADPH [endoplasmic reticulum]. (reversible) (No17), encoded by RDH14.
- cysteine [cytosol] + O2 [cytosol] + 0.0001634 prot_Q16878 [extracellular] => 3-sulfinoalanine [cytosol] + 2 H+ [cytosol]. (No1), encoded by CDO1.
- 3-sulfinoalanine + 2 H+ => pmet_HMR_3910 in the cytosol. (arm), encoded by GAD1 or CSAD.
- 3.6075e-05 prot_Q99259 [extracellular] + pmet_HMR_3910 [cytosol] => CO2 [cytosol] + hypotaurine [cytosol]. (No1), encoded by GAD1.
- pmet_HMR_3910 [cytosol] + 4.7402e-05 prot_Q9Y600 [extracellular] => CO2 [cytosol] + hypotaurine [cytosol]. (No2), encoded by CSAD.
- cysteamine [cytosol] + O2 [cytosol] + 5.144e-05 prot_Q96SZ5 [extracellular] => H+ [cytosol] + hypotaurine [cytosol]. (No1), encoded by ADO.
- H+ + L-cysteate => pmet_HMR_8065 in the cytosol. (arm), encoded by GAD1 or CSAD.
- 3.6075e-05 prot_Q99259 [extracellular] + pmet_HMR_8065 [cytosol] => CO2 [cytosol] + taurine [cytosol]. (No1), encoded by GAD1.
- deoxycholoyl-CoA [cytosol] + taurine [cytosol] + 8.4175e-07 prot_Q14032 [extracellular] => CoA [cytosol] + H+ [cytosol] + taurodeoxycholate [cytosol]. (reversible) (No1), encoded by BAAT.
- CoA [cytosol] + H+ [cytosol] + taurodeoxycholate [cytosol] + 8.4175e-07 prot_Q14032 [extracellular] => deoxycholoyl-CoA [cytosol] + taurine [cytosol]. (No1), encoded by BAAT.
- AMP [cytosol] + deoxycholoyl-CoA [cytosol] + PPi [cytosol] + 0.00017815 prot_Q9Y2P5 [extracellular] => 3alpha,12alpha-dihydroxy-5beta-cholanate [cytosol] + ATP [cytosol] + CoA [cytosol]. (reversible) (No1), encoded by SLC27A5.
- 3alpha,12alpha-dihydroxy-5beta-cholanate [cytosol] + ATP [cytosol] + CoA [cytosol] + 0.00017815 prot_Q9Y2P5 [extracellular] => AMP [cytosol] + deoxycholoyl-CoA [cytosol] + PPi [cytosol]. (No1), encoded by SLC27A5.
- 3alpha,12alpha-dihydroxy-5beta-cholanate [cytosol] + UDP-glucuronate [cytosol] + 1.9399e-07 prot_P16662 [extracellular] => UDP [cytosol] + Deoxycholic acid-24glucuronide, CDA-24G [cytosol]. UDP-Glucuronosyltransferase (UGT) cytosolic (deoxycholic acid) (No1), encoded by UGT2B7.
- 3alpha,12alpha-dihydroxy-5beta-cholanate [cytosol] + UDP-glucuronate [cytosol] + 1.9399e-07 prot_P16662 [extracellular] => UDP [cytosol] + Deoxycholic acid-3glucuronide, CDA-3G [cytosol]. UDP-Glucuronosyltransferase (UGT) cytosolic (deoxycholic acid) (No1), encoded by UGT2B7.
- 4.7402e-05 prot_Q9Y600 [extracellular] + pmet_HMR_8065 [cytosol] => CO2 [cytosol] + taurine [cytosol]. (No2), encoded by CSAD.
- 26-hydroxycholesterol [endoplasmic reticulum] + H+ [endoplasmic reticulum] + NADPH [endoplasmic reticulum] + O2 [endoplasmic reticulum] + 0.0084175 prot_O75881 [extracellular] => H2O [endoplasmic reticulum] + NADP+ [endoplasmic reticulum] + cholest-5-ene-3beta,7alpha,27-triol [endoplasmic reticulum]. Oxysterol 7Alpha-Hydroxylase (No1), encoded by CYP7B1.
- UDP-glucuronate [cytosol] + Chenodeoxycholate [cytosol] + 1.9399e-07 prot_Q6UWM9 [extracellular] => UDP [cytosol] + Chenodeoxycholic acid-24glucuronide, CDCA-24G [cytosol]. UDP-Glucuronosyltransferase (UGT) cytosolic (chenodeoxycholic acid) (No1), encoded by UGT2A3.
- UDP-glucuronate [cytosol] + Chenodeoxycholate [cytosol] + 1.9399e-07 prot_P16662 [extracellular] => UDP [cytosol] + Chenodeoxycholic acid-3glucuronide, CDCA-3G [cytosol]. UDP-Glucuronosyltransferase (UGT) cytosolic (chenodeoxycholic acid) (No1), encoded by UGT2B7.
- UDP-glucuronate [endoplasmic reticulum] + Chenodeoxycholate [endoplasmic reticulum] + 1.9399e-07 prot_P16662 [extracellular] => UDP [endoplasmic reticulum] + Chenodeoxycholic acid-3glucuronide, CDCA-3G [endoplasmic reticulum]. UDP-Glucuronosyltransferase (UGT) ER (chenodeoxycholic acid) (No1), encoded by UGT2B7.
- UDP-glucuronate [cytosol] + Hyocholic acid; gamma-Muricholate [cytosol] + 1.9399e-07 prot_P16662 [extracellular] => UDP [cytosol] + Hyocholic acid-24glucuronide, HCA-24G [cytosol]. UDP-Glucuronosyltransferase (UGT) cytosolic (hyocholic acid) (No1), encoded by UGT2B7.
- UDP-glucuronate [endoplasmic reticulum] + Hyocholic acid; gamma-Muricholate [endoplasmic reticulum] + 1.9399e-07 prot_P16662 [extracellular] => UDP [endoplasmic reticulum] + Hyocholic acid-24glucuronide, HCA-24G [endoplasmic reticulum]. UDP-Glucuronosyltransferase (UGT) (hyocholic acid) (No1), encoded by UGT2B7.
- UDP-glucuronate [cytosol] + Hyocholic acid; gamma-Muricholate [cytosol] + 1.9399e-07 prot_P16662 [extracellular] => UDP [cytosol] + Hyocholic acid-6glucuronide, HCA-6G [cytosol]. UDP-Glucuronosyltransferase (UGT) cytosolic (hyocholic acid) (No1), encoded by UGT2B7.
- UDP-glucuronate [endoplasmic reticulum] + Hyocholic acid; gamma-Muricholate [endoplasmic reticulum] + 1.9399e-07 prot_P16662 [extracellular] => UDP [endoplasmic reticulum] + Hyocholic acid-6glucuronide, HCA-6G [endoplasmic reticulum]. UDP-Glucuronosyltransferase (UGT) ER (hyocholic acid) (No1), encoded by UGT2B7.
- hyodeoxycholate [cytosol] + UDP-glucuronate [cytosol] + 1.9399e-07 prot_Q6UWM9 [extracellular] => H+ [cytosol] + UDP [cytosol] + Hyodeoxycholic acid-24glucuronide, HDCA-24G [cytosol]. UDP-Glucuronosyltransferase (UGT) cytosolic (hyodeoxycholic acid) (No1), encoded by UGT2A3.
- hyodeoxycholate [cytosol] + UDP-glucuronate [cytosol] + 1.9399e-07 prot_P16662 [extracellular] => H+ [cytosol] + UDP [cytosol] + Hyodeoxycholic acid-6glucuronide, HDCA-6G [cytosol]. UDP-Glucuronosyltransferase (UGT) cytosolic (hyodeoxycholic acid) (No1), encoded by UGT2B7.
- UDP-glucuronate [endoplasmic reticulum] + hyodeoxycholate [endoplasmic reticulum] + 1.9399e-07 prot_P16662 [extracellular] => H+ [endoplasmic reticulum] + UDP [endoplasmic reticulum] + Hyodeoxycholic acid-6glucuronide, HDCA-6G [endoplasmic reticulum]. UDP-Glucuronosyltransferase (UGT) ER (hyodeoxycholic acid) (No1), encoded by UGT2B7.
- lithocholate [endoplasmic reticulum] + UDP-glucuronate [endoplasmic reticulum] + 1.9399e-07 prot_P16662 [extracellular] => UDP [endoplasmic reticulum] + Lithocholic acid-24glucuronide, CDCA-24G [endoplasmic reticulum]. UDP-Glucuronosyltransferase (UGT) ER (lithocholic acid) (No1), encoded by UGT2B7.
- lithocholate [endoplasmic reticulum] + UDP-glucuronate [endoplasmic reticulum] + 1.9399e-07 prot_P16662 [extracellular] => UDP [endoplasmic reticulum] + Lithocholic acid-3glucuronide, CDCA-3G [endoplasmic reticulum]. UDP-Glucuronosyltransferase (UGT) ER (lithocholic acid) (No1), encoded by UGT2B7.
- 5beta-cholestane-3alpha,7alpha-diol + 2 NADP+ => 2 H+ + 2 NADPH + 7alpha-hydroxycholest-4-en-3-one in the mitochondria. 3Alpha-Hydroxysteroid 3-Dehydrogenase (Si-Specific) (EC 1.1.1.50), no gene assigned.
- 2 H+ + 2 NADPH + 7alpha-hydroxycholest-4-en-3-one => 5beta-cholestane-3alpha,7alpha-diol + 2 NADP+ in the mitochondria. 3Alpha-Hydroxysteroid 3-Dehydrogenase (Si-Specific) (reversible) (EC 1.1.1.50), no gene assigned.
- 5beta-cholestane-3alpha,7alpha-diol [mitochondria] + H+ [mitochondria] + NADPH [mitochondria] + O2 [mitochondria] + 0.0012801 prot_Q02318 [extracellular] => 5beta-cholestane-3alpha,7alpha,26-triol [mitochondria] + H2O [mitochondria] + NADP+ [mitochondria]. (No1), encoded by CYP27A1.
- 5beta-cholestane-3alpha,7alpha,26-triol [mitochondria] + NADP+ [mitochondria] + 0.0038052 prot_Q02318 [extracellular] => 3alpha,7alpha-dihydroxy-5beta-cholestan-26-al [mitochondria] + H+ [mitochondria] + NADPH [mitochondria]. (No1), encoded by CYP27A1.
- 3alpha,7alpha-dihydroxy-5beta-cholestan-26-al [mitochondria] + NADPH [mitochondria] + O2 [mitochondria] + 0.0038052 prot_Q02318 [extracellular] => 3alpha,7alpha-dihydroxy-5beta-cholestanate [mitochondria] + H2O [mitochondria] + NADP+ [mitochondria]. (No1), encoded by CYP27A1.
- 3alpha,7alpha-dihydroxy-5beta-cholestanate [mitochondria] + 2 H+ [mitochondria] + NADPH [mitochondria] + 0.0038052 prot_Q02318 [extracellular] => 3alpha,7alpha-dihydroxy-5beta-cholestan-26-al [mitochondria] + H2O [mitochondria] + NADP+ [mitochondria]. RE1807M (reversible) (No1), encoded by CYP27A1.
- 3alpha,7alpha-dihydroxy-5beta-cholestan-26-al [mitochondria] + H2O [mitochondria] + NADP+ [mitochondria] + 0.0038052 prot_Q02318 [extracellular] => 3alpha,7alpha-dihydroxy-5beta-cholestanate [mitochondria] + 2 H+ [mitochondria] + NADPH [mitochondria]. RE1807M (No1), encoded by CYP27A1.
- 3alpha,7alpha-dihydroxy-5beta-cholestan-26-al [mitochondria] + H+ [mitochondria] + NADH [mitochondria] + 0.0038052 prot_Q02318 [extracellular] => 5beta-cholestane-3alpha,7alpha,26-triol [mitochondria] + NAD+ [mitochondria]. RE1804M (reversible) (No1), encoded by CYP27A1.
- 5beta-cholestane-3alpha,7alpha,26-triol [mitochondria] + H+ [mitochondria] + NADPH [mitochondria] + O2 [mitochondria] + 0.0038052 prot_Q02318 [extracellular] => 3alpha,7alpha-dihydroxy-5beta-cholestan-26-al [mitochondria] + 2 H2O [mitochondria] + NADP+ [mitochondria]. 5-Beta-Cytochrome P450, Family 27, Subfamily A, Polypeptide 1 (No1), encoded by CYP27A1.
- 5beta-cholestane-3alpha,7alpha,26-triol [mitochondria] + NAD+ [mitochondria] + 0.0038052 prot_Q02318 [extracellular] => 3alpha,7alpha-dihydroxy-5beta-cholestan-26-al [mitochondria] + H+ [mitochondria] + NADH [mitochondria]. RE1804M (No1), encoded by CYP27A1.
- 5beta-cholestane-3alpha,7alpha-diol [mitochondria] + H+ [mitochondria] + NADPH [mitochondria] + O2 [mitochondria] + 0.0012801 prot_Q02318 [extracellular] => 5beta-cholestane-3alpha,7alpha,27-triol [mitochondria] + H2O [mitochondria] + NADP+ [mitochondria]. (No1), encoded by CYP27A1.
- 5beta-cholestane-3alpha,7alpha,27-triol [mitochondria] + NAD+ [mitochondria] + 0.0038052 prot_Q02318 [extracellular] => 3alpha,7alpha-dihydroxy-5beta-cholestan-27-al [mitochondria] + H+ [mitochondria] + NADH [mitochondria]. (No1), encoded by CYP27A1.
- 3alpha,7alpha-dihydroxy-5beta-cholestan-27-al [mitochondria] + H2O [mitochondria] + NADP+ [mitochondria] + 0.0038052 prot_Q02318 [extracellular] => 3alpha,7alpha-dihydroxy-5beta-cholestanate [mitochondria] + 2 H+ [mitochondria] + NADPH [mitochondria]. (No1), encoded by CYP27A1.
- H+ + NADH + 7alpha-hydroxycholest-4-en-3-one => 26-hydroxycholesterol + NAD+ in the mitochondria. RE2814M (reversible) (EC 3.5.1.14), no gene assigned.
- 26-hydroxycholesterol + NAD+ => H+ + NADH + 7alpha-hydroxycholest-4-en-3-one in the mitochondria. RE2814 (EC 3.5.1.14), no gene assigned.
- H+ [mitochondria] + NADH [mitochondria] + 7alpha-hydroxycholest-4-en-3-one [mitochondria] + 0.00016835 prot_P26439 [extracellular] => NAD+ [mitochondria] + 20-hydroxycholesterol [mitochondria]. Steroid Delta-Isomerase (reversible) (No1), encoded by HSD3B2.
- NAD+ [mitochondria] + 20-hydroxycholesterol [mitochondria] + 0.0023148 prot_P26439 [extracellular] => H+ [mitochondria] + NADH [mitochondria] + 7alpha-hydroxycholest-4-en-3-one [mitochondria]. Steroid Delta-Isomerase (No1), encoded by HSD3B2.
- 5beta-cholestan-3alpha,7alpha,12alpha-triol [mitochondria] + H+ [mitochondria] + NADPH [mitochondria] + O2 [mitochondria] + 0.0038052 prot_Q02318 [extracellular] => 5beta-cholestane-3alpha,7alpha,12alpha,26-tetrol [mitochondria] + H2O [mitochondria] + NADP+ [mitochondria]. (No1), encoded by CYP27A1.
- 5beta-cholestane-3alpha,7alpha,12alpha,26-tetrol [mitochondria] + NAD+ [mitochondria] + 0.0038052 prot_Q02318 [extracellular] => 3alpha,7alpha,12alpha-trihydroxy-5beta-cholestan-26-al [mitochondria] + H+ [mitochondria] + NADH [mitochondria]. (No1), encoded by CYP27A1.
- 3alpha,7alpha,12alpha-trihydroxy-5beta-cholestan-26-al [mitochondria] + NADH [mitochondria] + O2 [mitochondria] + 0.0038052 prot_Q02318 [extracellular] => 3alpha,7alpha,12alpha-trihydroxy-5beta-cholestanate [mitochondria] + H2O [mitochondria] + NAD+ [mitochondria]. (No1), encoded by CYP27A1.
- 3alpha,7alpha,12alpha-trihydroxy-5beta-cholestanate + 2 H+ + NADH => pmet_RE3346M in the mitochondria. Aldehyde Dehydrogenase (NAD+) (arm), encoded by ALDH2 or ALDH1B1 or ALDH7A1.
- 1.1574e-06 prot_P05091 [extracellular] + pmet_RE3346M [mitochondria] => 3alpha,7alpha,12alpha-trihydroxy-5beta-cholestan-27-al [mitochondria] + H2O [mitochondria] + NAD+ [mitochondria]. Aldehyde Dehydrogenase (NAD+) (No1), encoded by ALDH2.
- 3alpha,7alpha,12alpha-trihydroxy-5beta-cholestan-27-al [mitochondria] + H+ [mitochondria] + NADH [mitochondria] + 0.0038052 prot_Q02318 [extracellular] => 5beta-cholestane-3alpha,7alpha,12alpha,27-tetraol [mitochondria] + NAD+ [mitochondria]. (No1), encoded by CYP27A1.
- 5beta-cholestane-3alpha,7alpha,12alpha,27-tetraol [mitochondria] + H+ [mitochondria] + NADPH [mitochondria] + O2 [mitochondria] + 0.0038052 prot_Q02318 [extracellular] => 5beta-cholestane-3alpha,7alpha,12alpha,27,27-pentaol [mitochondria] + H2O [mitochondria] + NADP+ [mitochondria]. (No1), encoded by CYP27A1.
- 5beta-cholestane-3alpha,7alpha,12alpha,27,27-pentaol [mitochondria] + 0.0038052 prot_Q02318 [extracellular] => 3alpha,7alpha,12alpha-trihydroxy-5beta-cholestan-27-al [mitochondria] + H2O [mitochondria]. (reversible) (No1), encoded by CYP27A1.
- 3alpha,7alpha,12alpha-trihydroxy-5beta-cholestan-27-al [mitochondria] + H2O [mitochondria] + 0.0038052 prot_Q02318 [extracellular] => 5beta-cholestane-3alpha,7alpha,12alpha,27,27-pentaol [mitochondria]. (No1), encoded by CYP27A1.
- 3alpha,7alpha,12alpha-trihydroxy-5beta-cholestan-27-al [mitochondria] + H2O [mitochondria] + NADP+ [mitochondria] + 0.0038052 prot_Q02318 [extracellular] => 3alpha,7alpha,12alpha-trihydroxy-5beta-cholestanate [mitochondria] + 2 H+ [mitochondria] + NADPH [mitochondria]. RE2626M (No1), encoded by CYP27A1.
- 3alpha,7alpha,12alpha-trihydroxy-5beta-cholestanate [mitochondria] + 2 H+ [mitochondria] + NADPH [mitochondria] + 0.0038052 prot_Q02318 [extracellular] => 3alpha,7alpha,12alpha-trihydroxy-5beta-cholestan-27-al [mitochondria] + H2O [mitochondria] + NADP+ [mitochondria]. RE2626M (reversible) (No1), encoded by CYP27A1.
- 3alpha,7alpha,12alpha-trihydroxy-5beta-cholestan-27-al [mitochondria] + H+ [mitochondria] + NADH [mitochondria] + 0.0038052 prot_Q02318 [extracellular] => 5beta-cholestane-3alpha,7alpha,12alpha,26-tetrol [mitochondria] + NAD+ [mitochondria]. RE2625M (reversible) (No1), encoded by CYP27A1.
- 5beta-cholestane-3alpha,7alpha,12alpha,26-tetrol [mitochondria] + NADP+ [mitochondria] + 0.0038052 prot_Q02318 [extracellular] => 3alpha,7alpha,12alpha-trihydroxy-5beta-cholestan-26-al [mitochondria] + H+ [mitochondria] + NADPH [mitochondria]. (No1), encoded by CYP27A1.
- 3alpha,7alpha,12alpha-trihydroxy-5beta-cholestan-26-al [mitochondria] + NADPH [mitochondria] + O2 [mitochondria] + 0.0038052 prot_Q02318 [extracellular] => 3alpha,7alpha,12alpha-trihydroxy-5beta-cholestanate [mitochondria] + H2O [mitochondria] + NADP+ [mitochondria]. (No1), encoded by CYP27A1.
- 5beta-cholestane-3alpha,7alpha,12alpha,26-tetrol [mitochondria] + NAD+ [mitochondria] + 0.0038052 prot_Q02318 [extracellular] => 3alpha,7alpha,12alpha-trihydroxy-5beta-cholestan-27-al [mitochondria] + H+ [mitochondria] + NADH [mitochondria]. RE2625M (No1), encoded by CYP27A1.
- 5beta-cholestane-3alpha,7alpha,12alpha,26-tetrol [mitochondria] + H+ [mitochondria] + NADPH [mitochondria] + O2 [mitochondria] + 0.0038052 prot_Q02318 [extracellular] => 5beta-cholestane-3alpha,7alpha,12alpha,27,27-pentaol [mitochondria] + H2O [mitochondria] + NADP+ [mitochondria]. RE3251M (No1), encoded by CYP27A1.
- 5beta-cholestane-3alpha,7alpha,12alpha,27-tetraol [mitochondria] + H2O [mitochondria] + NADP+ [mitochondria] + 0.0038052 prot_Q02318 [extracellular] => 5beta-cholestan-3alpha,7alpha,12alpha-triol [mitochondria] + H+ [mitochondria] + NADPH [mitochondria] + O2 [mitochondria]. (reversible) (No1), encoded by CYP27A1.
- 5beta-cholestan-3alpha,7alpha,12alpha-triol [mitochondria] + H+ [mitochondria] + NADPH [mitochondria] + O2 [mitochondria] + 0.0038052 prot_Q02318 [extracellular] => 5beta-cholestane-3alpha,7alpha,12alpha,27-tetraol [mitochondria] + H2O [mitochondria] + NADP+ [mitochondria]. (No1), encoded by CYP27A1.
- 5beta-cholestane-3alpha,7alpha,12alpha,27-tetraol [mitochondria] + NAD+ [mitochondria] + 0.0038052 prot_Q02318 [extracellular] => 3alpha,7alpha,12alpha-trihydroxy-5beta-cholestan-27-al [mitochondria] + H+ [mitochondria] + NADH [mitochondria]. (reversible) (No1), encoded by CYP27A1.
- 1.1574e-06 prot_P30837 [extracellular] + pmet_RE3346M [mitochondria] => 3alpha,7alpha,12alpha-trihydroxy-5beta-cholestan-27-al [mitochondria] + H2O [mitochondria] + NAD+ [mitochondria]. Aldehyde Dehydrogenase (NAD+) (No2), encoded by ALDH1B1.
- 1.1574e-06 prot_P49419 [extracellular] + pmet_RE3346M [mitochondria] => 3alpha,7alpha,12alpha-trihydroxy-5beta-cholestan-27-al [mitochondria] + H2O [mitochondria] + NAD+ [mitochondria]. Aldehyde Dehydrogenase (NAD+) (No3), encoded by ALDH7A1.
- choloyl-CoA [cytosol] + glycine [cytosol] + 8.4175e-07 prot_Q14032 [extracellular] => CoA [cytosol] + glycocholate [cytosol]. (No1), encoded by BAAT.
- AMP [endoplasmic reticulum] + chenodeoxycholoyl-CoA [endoplasmic reticulum] + PPi [endoplasmic reticulum] + 0.00017815 prot_Q9Y2P5 [extracellular] => ATP [endoplasmic reticulum] + chenodiol [endoplasmic reticulum] + CoA [endoplasmic reticulum]. (No1), encoded by SLC27A5.
- ATP [endoplasmic reticulum] + chenodiol [endoplasmic reticulum] + CoA [endoplasmic reticulum] + 0.00017815 prot_Q9Y2P5 [extracellular] => AMP [endoplasmic reticulum] + chenodeoxycholoyl-CoA [endoplasmic reticulum] + PPi [endoplasmic reticulum]. (reversible) (No1), encoded by SLC27A5.
- 3alpha,12alpha-dihydroxy-5beta-cholanate [endoplasmic reticulum] + ATP [endoplasmic reticulum] + CoA [endoplasmic reticulum] + 0.00017815 prot_Q9Y2P5 [extracellular] => AMP [endoplasmic reticulum] + deoxycholoyl-CoA [endoplasmic reticulum] + PPi [endoplasmic reticulum]. (No1), encoded by SLC27A5.
- AMP [endoplasmic reticulum] + deoxycholoyl-CoA [endoplasmic reticulum] + PPi [endoplasmic reticulum] + 0.00017815 prot_Q9Y2P5 [extracellular] => 3alpha,12alpha-dihydroxy-5beta-cholanate [endoplasmic reticulum] + ATP [endoplasmic reticulum] + CoA [endoplasmic reticulum]. (reversible) (No1), encoded by SLC27A5.
- 3alpha,12alpha-dihydroxy-5beta-cholanate [endoplasmic reticulum] + UDP-glucuronate [endoplasmic reticulum] + 1.9399e-07 prot_P16662 [extracellular] => UDP [endoplasmic reticulum] + Deoxycholic acid-24glucuronide, CDA-24G [endoplasmic reticulum]. UDP-Glucuronosyltransferase (UGT) ER (deoxycholic acid) (No1), encoded by UGT2B7.
- 3alpha,12alpha-dihydroxy-5beta-cholanate [endoplasmic reticulum] + UDP-glucuronate [endoplasmic reticulum] + 1.9399e-07 prot_P16662 [extracellular] => UDP [endoplasmic reticulum] + Deoxycholic acid-3glucuronide, CDA-3G [endoplasmic reticulum]. UDP-Glucuronosyltransferase (UGT) ER (deoxycholic acid) (No1), encoded by UGT2B7.
- AMP [cytosol] + glycolithocholate [cytosol] + H+ [cytosol] + PPi [cytosol] + 8.4175e-07 prot_Q14032 [extracellular] => ATP [cytosol] + glycine [cytosol] + lithocholate [cytosol]. (No1), encoded by BAAT.
- ATP [cytosol] + glycine [cytosol] + lithocholate [cytosol] + 8.4175e-07 prot_Q14032 [extracellular] => AMP [cytosol] + glycolithocholate [cytosol] + H+ [cytosol] + PPi [cytosol]. (reversible) (No1), encoded by BAAT.
- lithocholate [cytosol] + UDP-glucuronate [cytosol] + 1.9399e-07 prot_P16662 [extracellular] => UDP [cytosol] + Lithocholic acid-24glucuronide, CDCA-24G [cytosol]. UDP-Glucuronosyltransferase (UGT) cytosolic (lithocholic acid) (No1), encoded by UGT2B7.
- lithocholate [cytosol] + UDP-glucuronate [cytosol] + 1.9399e-07 prot_P16662 [extracellular] => UDP [cytosol] + Lithocholic acid-3glucuronide, CDCA-3G [cytosol]. UDP-Glucuronosyltransferase (UGT) cytosolic (lithocholic acid) (No1), encoded by UGT2B7.

Subsystem: Bile acid biosynthesis